28188.26 (emmamglass/PATHGENN): Citrate cycle (TCA cycle)
Organism: Capnocytophaga canimorsus
12 reactions and 15 genes.
The model file names no subsystems; reactions are grouped by the subsystem or pathway that their identifiers have in BiGG, VMH, KEGG or MetaCyc, so a group may be only a fragment of its pathway.
Identifiers like ccyn:CGC48_02940 are KEGG genes, often of other species, which seem to stand in for this genome's matching genes.

1. Complex_II (rxn30643_c), EC 1.3.5.1
   Succinate + Q <-> Fumarate + QH2  (cytosol)
   Genes: ccyn:CGC48_02940 or eyy:EGYY_26430 or ccm:Ccan_02520 or ccm:Ccan_02510

2. Fumarate Hydratase (rxn33856_c), EC 4.2.1.2
   L-Malate <-> H2O + Fumarate  (cytosol)
   Genes: ccm:Ccan_08810

3. Succinate Thiokinase (rxn28991_c), EC 6.2.1.5
   ATP + CoA + Succinate <-> ADP + Phosphate + Succinyl-CoA  (cytosol)
   Genes: ccm:Ccan_03260 or ccm:Ccan_07840

4. 2-oxoacid dehydrogenase family protein (rxn31235_c), EC 2.3.1.61
   Dihydrolipoamide-E + Succinyl-CoA <-> S-Succinyldihydrolipoamide-E + CoA  (cytosol)
   Genes: ccm:Ccan_01940 or ccm:Ccan_07050

5. 2-oxoglutarate dehydrogenase E1 component, putative / oxoglutarate decarboxylase, putative / alpha-ketoglutaric dehydrogenase, putative (rxn31243_c), EC 1.2.4.2
   3-Carboxy-1-hydroxypropyl-ThPP + Enzyme N6-(lipoyl)lysine <-> TPP + S-Succinyldihydrolipoamide-E  (cytosol)
   Genes: ccm:Ccan_02880

6. 2-Oxoglutarate Dehydrogenase E1 Component, Putative / Oxoglutarate Decarboxylase, Putative / Alpha-Ketoglutaric Dehydrogenase, Putative (rxn31217_c), EC 1.2.4.2
   2-Oxoglutarate + TPP + H+ -> 3-Carboxy-1-hydroxypropyl-ThPP + CO2  (cytosol)
   Genes: ccm:Ccan_02880

7. Malate Dehydrogenase (Nad) (rxn34245_c), EC 1.1.1.299, 1.1.1.37
   L-Malate + NAD <-> NADH + Oxaloacetate + H+  (cytosol)
   Genes: ccm:Ccan_13970

8. Citrate Synthase (rxn34204_c), EC 2.3.3.1, 2.3.3.16, 2.3.3.3
   Oxaloacetate + H2O + Acetyl-CoA -> Citrate + CoA + H+  (cytosol)
   Genes: ccm:Ccan_13500

9. Aconitate Hydratase (rxn33231_c), EC 4.2.1.3, 4.2.1.4
   Citrate <-> H2O + cis-Aconitate  (cytosol)
   Genes: hyf:DTO96_101282 or ccm:Ccan_19190

10. Aconitate Hydratase, Cytoplasmic, Putative / Citrate Hydro-Lyase/Aconitase, Putative (rxn34304_c), EC 4.2.1.3
   cis-Aconitate + H2O <-> Isocitrate  (cytosol)
   Genes: hyf:DTO96_101282 or ccm:Ccan_19190

11. Isocitrate:Nadp+ Oxidoreductase (rxn32171_c), EC 1.1.1.42
   NADP + Isocitrate <-> NADPH + H+ + Oxalosuccinate  (cytosol)
   Genes: ccm:Ccan_12080

12. IDH (ambiguous) (rxn25051_c), EC 1.1.1.42, 4.1.1.-
   Oxalosuccinate + H+ -> CO2 + 2-Oxoglutarate  (cytosol)
   Genes: ccm:Ccan_12080